A KEGG organism pathway
Organism: Campylobacter lari NCTC 11845 (Prokaryotes > Bacteria > Campylobacterota > Campylobacter)
The steps and any description are KEGG's general ones. This genome's genes are matched to them by orthology.

[Reaction sequence 1]
1. 5-(2-Hydroxyethyl)-4-methylthiazole => 4-Methyl-5-(2-phosphooxyethyl)thiazole. ATP + 5-(2-Hydroxyethyl)-4-methylthiazole <=> ADP + 4-Methyl-5-(2-phosphooxyethyl)thiazole (R04448, EC 2.7.1.50). Catalysed by hydroxyethylthiazole kinase: thiM (UPTC3659_1338).
2. New starting compound: 4-Amino-5-hydroxymethyl-2-methylpyrimidine => 4-Amino-2-methyl-5-(phosphooxymethyl)pyrimidine. ATP + 4-Amino-5-hydroxymethyl-2-methylpyrimidine <=> ADP + 4-Amino-2-methyl-5-(phosphooxymethyl)pyrimidine (R03471, EC 2.7.1.49). Catalysed by hydroxymethylpyrimidine/phosphomethylpyrimidine kinase: thiD (UPTC3659_1339).
3. 4-Amino-2-methyl-5-(phosphooxymethyl)pyrimidine => 4-Amino-5-hydroxymethyl-2-methylpyrimidine diphosphate. ATP + 4-Amino-2-methyl-5-(phosphooxymethyl)pyrimidine <=> ADP + 4-Amino-5-hydroxymethyl-2-methylpyrimidine diphosphate (R04509, EC 2.7.4.7). Catalysed by hydroxymethylpyrimidine/phosphomethylpyrimidine kinase: thiD.
4. 4-Amino-5-hydroxymethyl-2-methylpyrimidine diphosphate + 4-Methyl-5-(2-phosphooxyethyl)thiazole => Thiamin monophosphate. 4-Amino-5-hydroxymethyl-2-methylpyrimidine diphosphate + 4-Methyl-5-(2-phosphooxyethyl)thiazole <=> Diphosphate + Thiamin monophosphate (R03223, EC 2.5.1.3). Catalysed by thiamine-phosphate pyrophosphorylase: thiE (UPTC3659_1337), UPTC3659_1362.

[Reaction sequence 2 (genes listed for only part of it)]
1. Sulfur-carrier protein => Adenylyl-[sulfur-carrier protein]. Sulfur-carrier protein + ATP <=> Adenylyl-[sulfur-carrier protein] + Diphosphate (R07459, EC 2.7.7.73). Catalysed by sulfur carrier protein ThiS adenylyltransferase: thiF (UPTC3659_1365).
2. Adenylyl-[sulfur-carrier protein] => Thiocarboxy-[sulfur-carrier protein]. Reaction R07461. No gene is listed for this step.
3. New starting compound: L-Tyrosine => Iminoglycine. L-Tyrosine + S-Adenosyl-L-methionine + Reduced acceptor <=> Iminoglycine + 4-Cresol + 5'-Deoxyadenosine + L-Methionine + Acceptor (R10246, EC 4.1.99.19). Catalysed by 2-iminoacetate synthase: thiH (UPTC3659_1363).
4. 1-Deoxy-D-xylulose 5-phosphate + Iminoglycine + Thiocarboxy-[sulfur-carrier protein] => 2-[(2R,5Z)-2-Carboxy-4-methylthiazol-5(2H)-ylidene]ethyl phosphate. 1-Deoxy-D-xylulose 5-phosphate + Iminoglycine + Thiocarboxy-[sulfur-carrier protein] <=> 2-[(2R,5Z)-2-Carboxy-4-methylthiazol-5(2H)-ylidene]ethyl phosphate + Sulfur-carrier protein + 2 H2O (R10247, EC 2.8.1.10). Catalysed by thiazole synthase: thiG (UPTC3659_1364).
5. 2-[(2R,5Z)-2-Carboxy-4-methylthiazol-5(2H)-ylidene]ethyl phosphate => 2-(2-Carboxy-4-methylthiazol-5-yl)ethyl phosphate. Reaction R09977. No gene is listed for this step.
6. New starting compound: Aminoimidazole ribotide => 4-Amino-2-methyl-5-(phosphooxymethyl)pyrimidine. Reaction R03472. No gene is listed for this step.
7. 4-Amino-2-methyl-5-(phosphooxymethyl)pyrimidine => 4-Amino-5-hydroxymethyl-2-methylpyrimidine diphosphate. Reaction R04509 (thiD), as in step 3 of reaction sequence 1.
8. 4-Amino-5-hydroxymethyl-2-methylpyrimidine diphosphate + 2-(2-Carboxy-4-methylthiazol-5-yl)ethyl phosphate => Thiamin monophosphate. 4-Amino-5-hydroxymethyl-2-methylpyrimidine diphosphate + 2-(2-Carboxy-4-methylthiazol-5-yl)ethyl phosphate <=> Thiamin monophosphate + Diphosphate + CO2 (R10712, EC 2.5.1.3). Catalysed by thiamine-phosphate pyrophosphorylase: thiE, UPTC3659_1362.
9. Thiamin monophosphate => Thiamin diphosphate. ATP + Thiamin monophosphate <=> ADP + Thiamin diphosphate (R00617, EC 2.7.4.16). Catalysed by thiamine-monophosphate kinase: thiL (UPTC3659_0421).

[Further reactions]
- Thiamin diphosphate => Thiamin triphosphate. Thiamin diphosphate + ADP <=> Thiamin triphosphate + AMP (R11319, EC 2.7.4.3). Catalysed by adenylate kinase: adk (UPTC3659_0744).
- Thiamine => 4-Amino-5-hydroxymethyl-2-methylpyrimidine + 5-(2-Hydroxyethyl)-4-methylthiazole. Thiamine + H2O <=> 4-Amino-5-hydroxymethyl-2-methylpyrimidine + 5-(2-Hydroxyethyl)-4-methylthiazole + H+ (R02133, EC 3.5.99.2). Catalysed by thiaminase (transcriptional activator TenA): UPTC3659_0305.
- 4-Amino-5-aminomethyl-2-methylpyrimidine => 4-Amino-5-hydroxymethyl-2-methylpyrimidine. 4-Amino-5-aminomethyl-2-methylpyrimidine + H2O <=> 4-Amino-5-hydroxymethyl-2-methylpyrimidine + Ammonia (R09993, EC 3.5.99.2). Catalysed by thiaminase (transcriptional activator TenA): UPTC3659_0305.
- D-Glyceraldehyde 3-phosphate + Pyruvate => 1-Deoxy-D-xylulose 5-phosphate. Pyruvate + D-Glyceraldehyde 3-phosphate <=> 1-Deoxy-D-xylulose 5-phosphate + CO2 (R05636, EC 2.2.1.7). Catalysed by 1-deoxy-D-xylulose-5-phosphate synthase: dxs (UPTC3659_1564).
- [Enzyme]-cysteine + L-Cysteine => [Enzyme]-S-sulfanylcysteine. [Enzyme]-cysteine + L-Cysteine <=> [Enzyme]-S-sulfanylcysteine + L-Alanine (R07460, EC 2.8.1.7). Catalysed by cysteine desulfurase: iscS (UPTC3659_1695).

[Compounds on the reference map, across all species]
NAD+; Pyridoxal phosphate; Pyruvate; Glycine; Thiamin diphosphate; L-Tyrosine; L-Cysteine; D-Glyceraldehyde 3-phosphate; Thiamine; Thiamin monophosphate; 4-Amino-5-hydroxymethyl-2-methylpyrimidine; Thiamine acetic acid; Thiamin triphosphate; Aminoimidazole ribotide; 5-(2-Hydroxyethyl)-4-methylthiazole; 4-Methyl-5-(2-phosphooxyethyl)thiazole; 4-Amino-2-methyl-5-(phosphooxymethyl)pyrimidine; 4-Amino-5-hydroxymethyl-2-methylpyrimidine diphosphate; Thiamine aldehyde; 1-Deoxy-D-xylulose 5-phosphate; Iminoglycine; Sulfur-carrier protein; [Enzyme]-cysteine; [Enzyme]-S-sulfanylcysteine; Adenylyl-[sulfur-carrier protein]; Thiocarboxy-[sulfur-carrier protein]; N-Formyl-4-amino-5-aminomethyl-2-methylpyrimidine; 2-[(2R,5Z)-2-Carboxy-4-methylthiazol-5(2H)-ylidene]ethyl phosphate; 2-(2-Carboxy-4-methylthiazol-5-yl)ethyl phosphate; 4-Amino-5-aminomethyl-2-methylpyrimidine; ADP-5-ethyl-4-methylthiazole-2-carboxylate

Name of this pathway: Thiamine metabolism - Campylobacter lari NCTC 11845
KEGG pathway cln00730
Class: Metabolism > Metabolism of cofactors and vitamins

[Modules complete in this genome]
- Thiamine salvage pathway, HMP/HET => TMP (M00899)

[Related pathways]
- Glycolysis / Gluconeogenesis; Purine metabolism; Glycine, serine and threonine metabolism; Cysteine and methionine metabolism; Phenylalanine, tyrosine and tryptophan biosynthesis; Vitamin B6 metabolism
